Pathway: Lipoic acid metabolism - Pseudoalteromonas sp. Xi13
KEGG pathway pxsi00785
Organism: Pseudoalteromonas sp. Xi13 (Prokaryotes > Bacteria > other Gammaproteobacteria > Pseudoalteromonas)
Projected from a reference pathway through KEGG orthologs, so not all of it need apply to this organism.
Only part of this genome's gene assignments is listed here.
Class: Metabolism > Metabolism of cofactors and vitamins

## Lipoic acid biosynthesis, plants and bacteria, octanoyl-ACP => dihydrolipoyl-E2/H (module M00881, complete in this genome)
1) Octanoyl-[acp] => [Lipoyl-carrier protein E2]-N6-octanoyl-L-lysine. Octanoyl-[acp] + Lipoyl-carrier protein E2 <=> [Lipoyl-carrier protein E2]-N6-octanoyl-L-lysine + Acyl-carrier protein (R12427, EC 2.3.1.181). Catalysed by lipoyl(octanoyl) transferase: lipB (EJ103_05445).
2) [Lipoyl-carrier protein E2]-N6-octanoyl-L-lysine => Enzyme N6-(dihydrolipoyl)lysine. [Lipoyl-carrier protein E2]-N6-octanoyl-L-lysine + [Fe-S] cluster scaffold protein carrying a [4Fe-4S]2+ cluster + 2 S-Adenosyl-L-methionine + 2 Reduced [2Fe-2S] ferredoxin + 8 H+ <=> Enzyme N6-(dihydrolipoyl)lysine + [Fe-S] cluster scaffold protein + 2 Hydrogen sulfide + 4 Fe2+ + 2 L-Methionine + 2 5'-Deoxyadenosine + 2 Oxidized [2Fe-2S] ferredoxin (R12423, EC 2.8.1.8). Catalysed by lipoyl synthase: lipA (EJ103_05440).
3) From the substrate of step 1: Octanoyl-[acp] => [Glycine cleavage system H]-N6-octanoyl-L-lysine. Octanoyl-[acp] + Glycine cleavage system H <=> [Glycine cleavage system H]-N6-octanoyl-L-lysine + Acyl-carrier protein (R12428, EC 2.3.1.181). Catalysed by lipoyl(octanoyl) transferase: lipB.
4) [Glycine cleavage system H]-N6-octanoyl-L-lysine => Dihydrolipoylprotein. [Glycine cleavage system H]-N6-octanoyl-L-lysine + [Fe-S] cluster scaffold protein carrying a [4Fe-4S]2+ cluster + 2 S-Adenosyl-L-methionine + 2 Reduced [2Fe-2S] ferredoxin + 8 H+ <=> Dihydrolipoylprotein + [Fe-S] cluster scaffold protein + 2 Hydrogen sulfide + 4 Fe2+ + 2 L-Methionine + 2 5'-Deoxyadenosine + 2 Oxidized [2Fe-2S] ferredoxin (R12424, EC 2.8.1.8). Catalysed by lipoyl synthase: lipA.

## Further reactions
Pyruvate + Thiamin diphosphate => 2-(alpha-Hydroxyethyl)thiamine diphosphate. Pyruvate + Thiamin diphosphate <=> 2-(alpha-Hydroxyethyl)thiamine diphosphate + CO2 (R00014, EC 1.2.4.1). Catalysed by pyruvate dehydrogenase E1 component: aceE (EJ103_14305).
2-(alpha-Hydroxyethyl)thiamine diphosphate + Enzyme N6-(lipoyl)lysine <=> [Dihydrolipoyllysine-residue acetyltransferase] S-acetyldihydrolipoyllysine + Thiamin diphosphate (R03270, EC 1.2.4.1). Catalysed by pyruvate dehydrogenase E1 component: aceE.
[Dihydrolipoyllysine-residue acetyltransferase] S-acetyldihydrolipoyllysine => Acetyl-CoA + Enzyme N6-(dihydrolipoyl)lysine. Acetyl-CoA + Enzyme N6-(dihydrolipoyl)lysine <=> CoA + [Dihydrolipoyllysine-residue acetyltransferase] S-acetyldihydrolipoyllysine (R02569, EC 2.3.1.12). Catalysed by pyruvate dehydrogenase E2 component (dihydrolipoyllysine-residue acetyltransferase): EJ103_14300.
[Protein]-S8-aminomethyldihydrolipoyllysine + Tetrahydrofolate <=> Dihydrolipoylprotein + 5,10-Methylenetetrahydrofolate + Ammonia (R04125, EC 2.1.2.10). Catalysed by glycine cleavage system T protein (aminomethyltransferase): gcvT (EJ103_13575).
[Dihydrolipoyllysine-residue succinyltransferase] S-glutaryldihydrolipoyllysine => Enzyme N6-(dihydrolipoyl)lysine + Glutaryl-CoA. Glutaryl-CoA + Enzyme N6-(dihydrolipoyl)lysine <=> CoA + [Dihydrolipoyllysine-residue succinyltransferase] S-glutaryldihydrolipoyllysine (R02571, EC 2.3.1.61). Catalysed by 2-oxoglutarate dehydrogenase E2 component (dihydrolipoamide succinyltransferase): odhB (EJ103_08730).
[Dihydrolipoyllysine-residue succinyltransferase] S-succinyldihydrolipoyllysine => Succinyl-CoA + Enzyme N6-(dihydrolipoyl)lysine. Succinyl-CoA + Enzyme N6-(dihydrolipoyl)lysine <=> CoA + [Dihydrolipoyllysine-residue succinyltransferase] S-succinyldihydrolipoyllysine (R02570, EC 2.3.1.61). Catalysed by 2-oxoglutarate dehydrogenase E2 component (dihydrolipoamide succinyltransferase): odhB.

## Other genes on the map
gcvH (EJ103_13570): glycine cleavage system H protein [K02437]

## Modules complete in this genome
Lipoic acid biosynthesis, plants and bacteria, octanoyl-ACP => dihydrolipoyl-E2/H (M00881)
